One subsystem of R_bromii (behzadk/ParaGEM), a genome-scale metabolic model of an organism or community that the file does not name: 10 reactions and 1 gene.
The model file names no subsystems; reactions are grouped by the subsystem or pathway that their identifiers have in BiGG, VMH, KEGG or MetaCyc, so a group may be only a fragment of its pathway.

reaction | equation | compartment | EC | gene rule | PMID
Fatty acid  CoA ligase  Iso C140 | ATP + Coenzyme A + Fatty acid (Iso-C14:0) -> AMP + Diphosphate + Iso C140 CoA | cytosol | - | ATCC27255_01794 | -
1 acylglycerol 3 phosphate O acyltransferase | 0.1 Palmitoyl-CoA (n-C16:0CoA) + 0.03 Tetradecanoyl-CoA (n-C14:0CoA) + 0.01 1 Acyl sn glycerol 3 phsophate + 0.07 Iso C170 CoA + 0.17 Anteiso C170 CoA + 0.01 Iso C140 CoA + 0.2 Iso C150 CoA + 0.34 Anteiso C150 CoA + 0.05 Iso C160 CoA + 0.03 Stearyl CoA n C180CoA <-> Coenzyme A + 0.01 1 2 diacyl sn glycerol 3 phosphate | cytosol | - | - | -
Phosphatidic acid phosphatase | H2O + 0.01 1 2 diacyl sn glycerol 3 phosphate -> Phosphate + 0.01 1 2 diacylglycerol | cytosol | - | - | -
UDP glucosyltransferase  diglucosyl | 2 UDPglucose + 0.01 1 2 diacylglycerol -> 2 H+ + 2 UDP + 0.01 Diglucosyl 1 2 diacylglycerol | cytosol | - | - | -
Glycerol 3 phosphate O acyltransferase | Glycerol 3-phosphate + 0.1 Palmitoyl-CoA (n-C16:0CoA) + 0.03 Tetradecanoyl-CoA (n-C14:0CoA) + 0.07 Iso C170 CoA + 0.17 Anteiso C170 CoA + 0.01 Iso C140 CoA + 0.2 Iso C150 CoA + 0.34 Anteiso C150 CoA + 0.05 Iso C160 CoA + 0.03 Stearyl CoA n C180CoA -> Coenzyme A + 0.01 1 Acyl sn glycerol 3 phsophate | cytosol | - | - | -
Fatty acid  CoA ligase  anteiso C150 | ATP + Coenzyme A + Fatty acid (Anteiso-C15:0) -> AMP + Diphosphate + Anteiso C150 CoA | cytosol | - | ATCC27255_01794 | -
Fatty acid  CoA ligase  Iso C150 | ATP + Coenzyme A + Fatty acid (Iso-C15:0) -> AMP + Diphosphate + Iso C150 CoA | cytosol | - | ATCC27255_01794 | -
Fatty acid  CoA ligase  Iso C160 | ATP + Coenzyme A + Fatty acid (iso-C16:0) -> AMP + Diphosphate + Iso C160 CoA | cytosol | - | ATCC27255_01794 | -
Fatty acid  CoA ligase  anteiso C170 | ATP + Coenzyme A + Fatty acid (Anteiso-C17:0) -> AMP + Diphosphate + Anteiso C170 CoA | cytosol | - | ATCC27255_01794 | -
Fatty acid  CoA ligase  Iso C170 | ATP + Coenzyme A + Fatty acid (Iso-C17:0) -> AMP + Diphosphate + Iso C170 CoA | cytosol | - | ATCC27255_01794 | -

Subsystem: Lipids